urea cycle in an organism or community that the file does not name
Subsystem of GCA_002959915.1 (dienerlab/2026_strain_course), a genome-scale metabolic model of an organism or community that the file does not name. It holds 5 reactions and 5 genes.

1. Carbon-dioxide:ammonia ligase (ADP-forming,carbamate-phosphorylating) (rxn00113_c0), EC 6.3.4.16
   H2O + CO2 + NH3 + 2 ATP → Phosphate + 3 H+ + 2 ADP + Carbamoylphosphate  (cytosol)
   Genes: PPDE01000011_1_35

2. Carbamoyl-phosphate:L-ornithine carbamoyltransferase (rxn01019_c0), EC 2.1.3.3
   Carbamoylphosphate + Ornithine → Phosphate + H+ + Citrulline  (cytosol)
   Genes: PPDE01000010_1_18

3. L-Citrulline:L-aspartate ligase (AMP-forming) (rxn01434_c0), EC 6.3.4.5
   ATP + L-Aspartate + Citrulline → PPi + 2 H+ + AMP + L-Argininosuccinate  (cytosol)
   Genes: PPDE01000003_1_126

4. 2-(Nomega-L-arginino)succinate arginine-lyase (fumarate-forming) (rxn00802_c0), EC 4.3.2.1
   L-Argininosuccinate ⇌ Fumarate + L-Arginine  (cytosol)
   Genes: PPDE01000003_1_127

5. rxn07456 (rxn07456_c0), EC 6.3.5.5
   NH3 + 2 ATP + H2CO3 → Phosphate + 2 H+ + 2 ADP + Carbamoylphosphate  (cytosol)
   Genes: PPDE01000011_1_35 and PPDE01000011_1_36

Genes: PPDE01000011_1_35, PPDE01000003_1_127, PPDE01000010_1_18, PPDE01000003_1_126, PPDE01000011_1_36